Metabolic pathways - Psychrobacillus glaciei (part 6 of 7)
KEGG pathway psyo01100
Organism: Psychrobacillus glaciei (Prokaryotes > Bacteria > Bacilli > Psychrobacillus)
Genes are placed on KEGG's reference pathway by orthology. The organism may not use every step.

## Further reactions
* IMP <=> GMP. IMP + Ammonia + NADP+ <=> GMP + NADPH + H+ (R01134, EC 1.7.1.7). Catalysed by GMP reductase: guaC (PB01_04540).
* Dimethylallyl diphosphate <=> tRNA containing 6-isopentenyladenosine. Dimethylallyl diphosphate + tRNA adenine <=> Diphosphate + tRNA containing 6-isopentenyladenosine (R01122, EC 2.5.1.75). Catalysed by tRNA dimethylallyltransferase: PB01_07120.
* 3-Methyl-2-oxobutanoic acid <=> L-Valine. L-Valine + H2O + NAD+ <=> 3-Methyl-2-oxobutanoic acid + Ammonia + NADH + H+ (R01434, EC 1.4.1.9). Catalysed by leucine dehydrogenase: PB01_11465.
* 3-Methyl-2-oxobutanoic acid <=> [Dihydrolipoyllysine-residue (2-methylpropanoyl)transferase] S-(2-methylpropanoyl)dihydrolipoyllysine. 3-Methyl-2-oxobutanoic acid + Enzyme N6-(lipoyl)lysine <=> [Dihydrolipoyllysine-residue (2-methylpropanoyl)transferase] S-(2-methylpropanoyl)dihydrolipoyllysine + CO2 (R01701, EC 1.2.4.4). Catalysed by 2-oxoisovalerate dehydrogenase E1 component subunit alpha: PB01_11455, pdhA; 2-oxoisovalerate dehydrogenase E1 component subunit beta: PB01_11450, PB01_19075.
* 2-Oxobutanoate <=> 2-(alpha-Hydroxypropyl)thiamine diphosphate. 2-Oxobutanoate + Thiamin diphosphate <=> 2-(alpha-Hydroxypropyl)thiamine diphosphate + CO2 (R10996, EC 1.2.4.4). Catalysed by 2-oxoisovalerate dehydrogenase E1 component subunit alpha: PB01_11455, pdhA; 2-oxoisovalerate dehydrogenase E1 component subunit beta: PB01_11450, PB01_19075.
* 2-(alpha-Hydroxypropyl)thiamine diphosphate <=> Enzyme N6-(S-propyldihydrolipoyl)lysine. 2-(alpha-Hydroxypropyl)thiamine diphosphate + Enzyme N6-(lipoyl)lysine <=> Enzyme N6-(S-propyldihydrolipoyl)lysine + Thiamin diphosphate (R10997, EC 1.2.4.4). Catalysed by 2-oxoisovalerate dehydrogenase E1 component subunit alpha: PB01_11455, pdhA; 2-oxoisovalerate dehydrogenase E1 component subunit beta: PB01_11450, PB01_19075.
* (S)-3-Methyl-2-oxopentanoic acid <=> L-Isoleucine. L-Isoleucine + NAD+ + H2O <=> (S)-3-Methyl-2-oxopentanoic acid + Ammonia + NADH + H+ (R02196, EC 1.4.1.9). Catalysed by leucine dehydrogenase: PB01_11465.
* (S)-3-Methyl-2-oxopentanoic acid <=> [Dihydrolipoyllysine-residue (2-methylpropanoyl)transferase] S-(2-methylbutanoyl)dihydrolipoyllysine. (S)-3-Methyl-2-oxopentanoic acid + Enzyme N6-(lipoyl)lysine <=> [Dihydrolipoyllysine-residue (2-methylpropanoyl)transferase] S-(2-methylbutanoyl)dihydrolipoyllysine + CO2 (R04225, EC 1.2.4.4). Catalysed by 2-oxoisovalerate dehydrogenase E1 component subunit alpha: PB01_11455, pdhA; 2-oxoisovalerate dehydrogenase E1 component subunit beta: PB01_11450, PB01_19075.
* (S)-2-Methylbutanoyl-CoA <=> [Dihydrolipoyllysine-residue (2-methylpropanoyl)transferase] S-(2-methylbutanoyl)dihydrolipoyllysine. (S)-2-Methylbutanoyl-CoA + Enzyme N6-(dihydrolipoyl)lysine <=> CoA + [Dihydrolipoyllysine-residue (2-methylpropanoyl)transferase] S-(2-methylbutanoyl)dihydrolipoyllysine (R03174, EC 2.3.1.168). Catalysed by 2-oxoisovalerate dehydrogenase E2 component (dihydrolipoyl transacylase): PB01_11445, PB01_19070.
* alpha-D-Glucose <=> D-Fructose (R00878, EC 5.3.1.5). Catalysed by xylose isomerase: xylA (PB01_01565).
* D-Fructose <=> D-Fructose 6-phosphate. ATP + D-Fructose <=> ADP + D-Fructose 6-phosphate (R00760, EC 2.7.1.4). Catalysed by fructokinase: PB01_05485.
* D-Fructose 1-phosphate <=> Glycerone phosphate. D-Fructose 1-phosphate <=> Glycerone phosphate + D-Glyceraldehyde (R02568, EC 4.1.2.13). Catalysed by fructose-bisphosphate aldolase, class II: PB01_03300.
* alpha-D-Glucose <=> beta-D-Glucose (R01602, EC 5.1.3.3). Catalysed by aldose 1-epimerase: PB01_01585, PB01_10050.
* beta-D-Glucose <=> beta-D-Glucose 6-phosphate. ATP + beta-D-Glucose <=> ADP + beta-D-Glucose 6-phosphate (R01600, EC 2.7.1.2). Catalysed by glucokinase: PB01_18980.
* alpha-D-Glucose <=> Dextrin. Dextrin + H2O <=> D-Glucose + Dextrin (R01791, EC 3.2.1.10). Catalysed by oligo-1,6-glucosidase: PB01_18985.
* alpha-D-Glucose 6-phosphate <=> alpha-D-Glucose. Protein N(pi)-phospho-L-histidine + D-Glucose <=> Protein histidine + alpha-D-Glucose 6-phosphate (R02738, EC 2.7.1.199). Catalysed by sugar PTS system EIIA component: PB01_16940.
* CTP <=> CMP. CTP + H2O <=> CMP + Diphosphate (R00515, EC 3.6.1.-). Catalysed by nucleoside triphosphate pyrophosphatase: maf (PB01_12385).
* CMP <=> Cytidine. CMP + H2O <=> Cytidine + Orthophosphate (R00511, EC 3.1.3.5). Catalysed by 5'-nucleotidase: PB01_02450, PB01_13905.
* Cytidine <=> Uridine. Cytidine + H2O <=> Uridine + Ammonia (R01878, EC 3.5.4.5). Catalysed by cytidine deaminase: PB01_11900.
* Uracil <=> Pseudouridine 5'-phosphate. Uracil + D-Ribose 5-phosphate <=> Pseudouridine 5'-phosphate + H2O (R01055, EC 4.2.1.70). Catalysed by pseudouridylate synthase: PB01_16085.
* Cytidine <=> Cytosine. Cytidine + Orthophosphate <=> Cytosine + alpha-D-Ribose 1-phosphate (R02296, EC 2.4.2.2). Catalysed by pyrimidine-nucleoside phosphorylase: PB01_07320.
* CMP <=> Cytidine. ATP + Cytidine <=> ADP + CMP (R00513, EC 2.7.1.48). Catalysed by uridine kinase: PB01_09300, PB01_11270, PB01_12120, PB01_18865.
* CMP <=> Cytidine. UTP + Cytidine <=> UDP + CMP (R00516). Catalysed by uridine kinase: PB01_09300, PB01_11270, PB01_12120, PB01_18865.
* CMP <=> Cytidine. GTP + Cytidine <=> GDP + CMP (R00517, EC 2.7.1.48). Catalysed by uridine kinase: PB01_09300, PB01_11270, PB01_12120, PB01_18865.
* CMP <=> Cytidine. dATP + Cytidine <=> dADP + CMP (R01548). Catalysed by uridine kinase: PB01_09300, PB01_11270, PB01_12120, PB01_18865.
* CMP <=> Cytidine. dGTP + Cytidine <=> dGDP + CMP (R02091). Catalysed by uridine kinase: PB01_09300, PB01_11270, PB01_12120, PB01_18865.
* CMP <=> Cytidine. dCTP + Cytidine <=> dCDP + CMP (R02371). Catalysed by uridine kinase: PB01_09300, PB01_11270, PB01_12120, PB01_18865.
* CMP <=> Cytidine. dUTP + Cytidine <=> dUDP + CMP (R02372). Catalysed by uridine kinase: PB01_09300, PB01_11270, PB01_12120, PB01_18865.
* CDP <=> CMP. ATP + CMP <=> ADP + CDP (R00512, EC 2.7.4.25). Catalysed by CMP/dCMP kinase: PB01_07490.
* dUDP <=> dUMP. ATP + dUMP <=> ADP + dUDP (R02098, EC 2.7.4.9). Catalysed by dTMP kinase: PB01_00165.
* dUMP <=> dCMP. dCMP + H2O <=> dUMP + Ammonia (R01663, EC 3.5.4.12). Catalysed by dCMP deaminase: PB01_12040.
* Glutaryl-CoA <=> Glutaconyl-1-CoA. Glutaryl-CoA + Acceptor <=> Glutaconyl-1-CoA + Reduced acceptor (R05579, EC 1.3.99.32). Catalysed by glutaryl-CoA dehydrogenase (non-decarboxylating): PB01_02630.
* D-Lysine <=> 6-Amino-2-oxohexanoate. D-Lysine + 2-Oxo acid <=> 6-Amino-2-oxohexanoate + D-Amino acid (R02851, EC 2.6.1.21). Catalysed by D-alanine transaminase: dat.
* D-Serine <=> Pyruvate. D-Serine <=> Pyruvate + Ammonia (R00221, EC 4.3.1.18). Catalysed by D-serine dehydratase: PB01_00685.
* L-Serine <=> Dehydroalanine. L-Serine <=> Dehydroalanine + H2O (R00590, EC 4.3.1.17). Catalysed by L-serine dehydratase: sdaAB, sdaAA.
* L-Serine <=> 5,10-Methylenetetrahydromethanopterin. L-Serine + 5,6,7,8-Tetrahydromethanopterin <=> 5,10-Methylenetetrahydromethanopterin + Glycine + H2O (R09099, EC 2.1.2.1). Catalysed by glycine hydroxymethyltransferase: PB01_03380.
* Chitobiose <=> N-Acetyl-D-glucosamine. Chitobiose + H2O <=> 2 N-Acetyl-D-glucosamine (R00022, EC 3.2.1.52). Catalysed by beta-N-acetylhexosaminidase: PB01_18425.
* Uroporphyrinogen I <=> Coproporphyrinogen I. Uroporphyrinogen I <=> Coproporphyrinogen I + 4 CO2 (R04972, EC 4.1.1.37). Catalysed by uroporphyrinogen decarboxylase: PB01_15440.
* Heme <=> Heme O. Heme + H2O + trans,trans-Farnesyl diphosphate <=> Heme O + Diphosphate (R07411, EC 2.5.1.141). Catalysed by heme o synthase: PB01_05625, PB01_10375.
* Heme O <=> Heme A. Heme O + H2O + 2 Acceptor <=> Heme A + 2 Reduced acceptor (R07412, EC 1.17.99.9). Catalysed by heme a synthase: PB01_05620.
* Hydroxyproline <=> L-1-Pyrroline-3-hydroxy-5-carboxylate. Hydroxyproline + NAD+ <=> L-1-Pyrroline-3-hydroxy-5-carboxylate + NADH + H+ (R03291, EC 1.5.1.2). Catalysed by pyrroline-5-carboxylate reductase: proC.
* Hydroxyproline <=> L-1-Pyrroline-3-hydroxy-5-carboxylate. Hydroxyproline + NADP+ <=> L-1-Pyrroline-3-hydroxy-5-carboxylate + NADPH + H+ (R03293, EC 1.5.1.2). Catalysed by pyrroline-5-carboxylate reductase: proC.
* alpha-D-Ribose 1-phosphate <=> D-Ribose 5-phosphate (R01057, EC 5.4.2.2, 5.4.2.7). Catalysed by phosphoglucomutase: PB01_15630; phosphopentomutase: deoB (PB01_07315).
* UMP <=> UTP. UTP + H2O <=> UMP + Diphosphate (R00662, EC 3.6.1.-). Catalysed by nucleoside triphosphate pyrophosphatase: maf.
* UMP <=> Uridine. UMP + H2O <=> Uridine + Orthophosphate (R00963, EC 3.1.3.5). Catalysed by 5'-nucleotidase: PB01_02450, PB01_13905.
* UMP <=> Uracil. UMP + Diphosphate <=> Uracil + 5-Phospho-alpha-D-ribose 1-diphosphate (R00966, EC 2.4.2.9). Catalysed by uracil phosphoribosyltransferase: PB01_03385; pyrimidine operon attenuation protein / uracil phosphoribosyltransferase: PB01_05920.
* UMP <=> Uridine. UTP + Uridine <=> UDP + UMP (R00967). Catalysed by uridine kinase: PB01_09300, PB01_11270, PB01_12120, PB01_18865.
* UMP <=> Uridine. GTP + Uridine <=> GDP + UMP (R00968, EC 2.7.1.48). Catalysed by uridine kinase: PB01_09300, PB01_11270, PB01_12120, PB01_18865.
* UMP <=> Uridine. ITP + Uridine <=> IDP + UMP (R00970). Catalysed by uridine kinase: PB01_09300, PB01_11270, PB01_12120, PB01_18865.
* UMP <=> Uridine. dGTP + Uridine <=> dGDP + UMP (R01880). Catalysed by uridine kinase: PB01_09300, PB01_11270, PB01_12120, PB01_18865.
* UMP <=> Uridine. dTTP + Uridine <=> dTDP + UMP (R02097). Catalysed by uridine kinase: PB01_09300, PB01_11270, PB01_12120, PB01_18865.
* UMP <=> Uridine. dCTP + Uridine <=> dCDP + UMP (R02327). Catalysed by uridine kinase: PB01_09300, PB01_11270, PB01_12120, PB01_18865.
* UMP <=> Uridine. dUTP + Uridine <=> dUDP + UMP (R02332). Catalysed by uridine kinase: PB01_09300, PB01_11270, PB01_12120, PB01_18865.
* Thiamin diphosphate <=> Thiamin monophosphate. Thiamin diphosphate + H2O <=> Thiamin monophosphate + Orthophosphate (R00615, EC 3.6.1.-). Catalysed by ribosome biogenesis GTPase / thiamine phosphate phosphatase: rsgA.
* Thiamin diphosphate <=> Thiamin triphosphate. Thiamin diphosphate + ADP <=> Thiamin triphosphate + AMP (R11319, EC 2.7.4.3). Catalysed by adenylate kinase: PB01_19755.
* Inositol 1-phosphate <=> myo-Inositol. Inositol 1-phosphate + H2O <=> myo-Inositol + Orthophosphate (R01185, EC 3.1.3.25). Catalysed by myo-inositol-1(or 4)-monophosphatase: PB01_05575.
* Links Menaquinol and Menaquinone. 2 Menaquinol + Oxygen + n H+ <=> 2 Menaquinone + 2 H2O + n H+ (R09492, EC 7.1.1.5). Catalysed by cytochrome aa3-600 menaquinol oxidase subunit II: qoxA (PB01_01985); cytochrome aa3-600 menaquinol oxidase subunit I: qoxB (PB01_01980); cytochrome aa3-600 menaquinol oxidase subunit III: qoxC (PB01_01975); cytochrome aa3-600 menaquinol oxidase subunit IV: qoxD (PB01_01970).
* 2-Polyprenyl-6-methoxy-1,4-benzoquinone <=> 2-Polyprenyl-3-methyl-6-methoxy-1,4-benzoquinone. 2-Polyprenyl-6-methoxy-1,4-benzoquinone + S-Adenosyl-L-methionine <=> 2-Polyprenyl-3-methyl-6-methoxy-1,4-benzoquinone + S-Adenosyl-L-homocysteine (R08774). Catalysed by demethylmenaquinone methyltransferase / 2-methoxy-6-polyprenyl-1,4-benzoquinol methylase: PB01_07590.
* Links Ubiquinol and Ubiquinone. 2 Ubiquinol + Oxygen + 4 H+ <=> 2 Ubiquinone + 2 H2O + 4 H+ (R11325, EC 7.1.1.7). Catalysed by cytochrome bd ubiquinol oxidase subunit I: PB01_16470; cytochrome bd ubiquinol oxidase subunit II: PB01_16465.
* L-Homocysteine <=> Hydrogen sulfide. L-Homocysteine + H2O <=> Hydrogen sulfide + Ammonia + 2-Oxobutanoate (R01283, EC 4.4.1.2). Catalysed by cystathionine gamma-lyase / homocysteine desulfhydrase: PB01_15150.
* meso-2,6-Diaminoheptanedioate <=> UDP-N-acetylmuramoyl-L-alanyl-gamma-D-glutamyl-meso-2,6-diaminopimelate. ATP + UDP-N-acetylmuramoyl-L-alanyl-D-glutamate + meso-2,6-Diaminoheptanedioate <=> ADP + Orthophosphate + UDP-N-acetylmuramoyl-L-alanyl-gamma-D-glutamyl-meso-2,6-diaminopimelate (R02788, EC 6.3.2.13). Catalysed by UDP-N-acetylmuramoyl-L-alanyl-D-glutamate--2,6-diaminopimelate ligase: PB01_05680, murE (PB01_20135).
* UDP-N-acetylmuramoyl-L-alanyl-gamma-D-glutamyl-meso-2,6-diaminopimelate <=> UDP-N-acetylmuramoyl-L-alanyl-D-glutamyl-6-carboxy-L-lysyl-D-alanyl-D-alanine. ATP + UDP-N-acetylmuramoyl-L-alanyl-gamma-D-glutamyl-meso-2,6-diaminopimelate + D-Alanyl-D-alanine <=> ADP + Orthophosphate + UDP-N-acetylmuramoyl-L-alanyl-D-glutamyl-6-carboxy-L-lysyl-D-alanyl-D-alanine (R04617, EC 6.3.2.10). Catalysed by UDP-N-acetylmuramoyl-tripeptide--D-alanyl-D-alanine ligase: PB01_01875, PB01_01885, PB01_01890, PB01_17935.
* UDP-N-acetylmuramoyl-L-alanyl-D-glutamyl-6-carboxy-L-lysyl-D-alanyl-D-alanine <=> Undecaprenyl-diphospho-N-acetylmuramoyl-L-alanyl-D-glutamyl-meso-2,6-diaminopimeloyl-D-alanyl-D-alanine. UDP-N-acetylmuramoyl-L-alanyl-D-glutamyl-6-carboxy-L-lysyl-D-alanyl-D-alanine + di-trans,poly-cis-Undecaprenyl phosphate <=> UMP + Undecaprenyl-diphospho-N-acetylmuramoyl-L-alanyl-D-glutamyl-meso-2,6-diaminopimeloyl-D-alanyl-D-alanine (R05630, EC 2.7.8.13). Catalysed by phospho-N-acetylmuramoyl-pentapeptide-transferase: PB01_05815.
* Undecaprenyl-diphospho-N-acetylmuramoyl-L-alanyl-D-glutamyl-meso-2,6-diaminopimeloyl-D-alanyl-D-alanine <=> Undecaprenyl-diphospho-N-acetylmuramoyl-(N-acetylglucosamine)-L-alanyl-D-glutamyl-meso-2,6-diaminopimeloyl-D-alanyl-D-alanine. Undecaprenyl-diphospho-N-acetylmuramoyl-L-alanyl-D-glutamyl-meso-2,6-diaminopimeloyl-D-alanyl-D-alanine + UDP-N-acetyl-alpha-D-glucosamine <=> Undecaprenyl-diphospho-N-acetylmuramoyl-(N-acetylglucosamine)-L-alanyl-D-glutamyl-meso-2,6-diaminopimeloyl-D-alanyl-D-alanine + UDP (R05032, EC 2.4.1.227). Catalysed by UDP-N-acetylglucosamine--N-acetylmuramyl-(pentapeptide) pyrophosphoryl-undecaprenol N-acetylglucosamine transferase: PB01_08820.
* Sucrose <=> D-Glucose + D-Fructose. Sucrose + H2O <=> D-Fructose + D-Glucose (R00801, EC 3.2.1.10, 3.2.1.20). Catalysed by oligo-1,6-glucosidase: PB01_18985; alpha-glucosidase: PB01_18955.
* alpha,alpha-Trehalose <=> D-Glucose. alpha,alpha-Trehalose + Orthophosphate <=> D-Glucose + beta-D-Glucose 1-phosphate (R02727, EC 2.4.1.64). Catalysed by alpha,alpha-trehalose phosphorylase: PB01_10070.
* Cellobiose <=> D-Glucose. Cellobiose + H2O <=> 2 D-Glucose (R00306, EC 3.2.1.21). Catalysed by beta-glucosidase: PB01_19215.
* Cellodextrin <=> Cellobiose. Cellodextrin + (n-2) H2O <=> (n-2) D-Glucose + Cellobiose (R02887, EC 3.2.1.21). Catalysed by beta-glucosidase: PB01_19215.
* beta-D-Glucoside <=> D-Glucose. beta-D-Glucoside + H2O <=> D-Glucose + ROH (R03527, EC 3.2.1.21). Catalysed by beta-glucosidase: PB01_19215.
* D-Glucuronolactone <=> D-Glucarate. D-Glucuronolactone + NAD+ + 2 H2O <=> D-Glucarate + NADH + H+ (R02957, EC 1.2.1.3). Catalysed by aldehyde dehydrogenase (NAD+): PB01_05270, PB01_19130.
* 2,5-Dioxopentanoate <=> 2-Oxoglutarate. 2,5-Dioxopentanoate + NAD+ + H2O <=> 2-Oxoglutarate + NADH + H+ (R11768, EC 1.2.1.-). Catalysed by alpha-ketoglutaric semialdehyde dehydrogenase: PB01_02620.
* Indole-3-acetaldehyde <=> Indole-3-acetate. Indole-3-acetaldehyde + NAD+ + H2O <=> Indole-3-acetate + NADH + H+ (R02678, EC 1.2.1.3). Catalysed by aldehyde dehydrogenase (NAD+): PB01_05270, PB01_19130.
* (Indol-3-yl)acetamide <=> Indole-3-acetate. (Indol-3-yl)acetamide + H2O <=> Indole-3-acetate + Ammonia (R03096, EC 3.5.1.4). Catalysed by amidase: PB01_14980.
* L-Formylkynurenine <=> Formylanthranilate. L-Formylkynurenine + H2O <=> Formylanthranilate + L-Alanine (R03936, EC 3.7.1.3). Catalysed by kynureninase: kynU.
* Formylanthranilate <=> Anthranilate. Formylanthranilate + H2O <=> Formate + Anthranilate (R00988, EC 3.5.1.9). Catalysed by arylformamidase: kynB.
* Anthranilate <=> L-Kynurenine. L-Kynurenine + H2O <=> Anthranilate + L-Alanine (R00987, EC 3.7.1.3). Catalysed by kynureninase: kynU.
* 3-Hydroxyanthranilate <=> Cinnavalininate. 2 3-Hydroxyanthranilate + 4 Oxygen <=> Cinnavalininate + 2 Superoxide + 2 Hydrogen peroxide + 2 H+ (R02670, EC 1.11.1.6). Catalysed by catalase: PB01_07890, PB01_14685, PB01_16675, PB01_18645.
* Nicotinate D-ribonucleotide <=> Nicotinate. Nicotinate D-ribonucleotide + Diphosphate + ADP + Orthophosphate <=> Nicotinate + 5-Phospho-alpha-D-ribose 1-diphosphate + ATP + H2O + H+ (R01724, EC 6.3.4.21). Catalysed by nicotinate phosphoribosyltransferase: PB01_16655.
* Nicotinate D-ribonucleotide <=> Nicotinate D-ribonucleoside. Nicotinate D-ribonucleotide + H2O <=> Nicotinate D-ribonucleoside + Orthophosphate (R03346, EC 3.1.3.5). Catalysed by 5'-nucleotidase: PB01_02450, PB01_13905.
* Nicotinate D-ribonucleoside <=> Nicotinate. Nicotinate D-ribonucleoside + Orthophosphate <=> Nicotinate + alpha-D-Ribose 1-phosphate + H+ (R02295, EC 2.4.2.1). Catalysed by purine-nucleoside phosphorylase: PB01_01530; purine-nucleoside phosphorylase: deoD.
* NAD+ <=> NADP+. ATP + NAD+ <=> ADP + NADP+ (R00104, EC 2.7.1.23). Catalysed by NAD+ kinase: PB01_05165, PB01_13155.
* dGDP <=> dGTP. dGTP + Pyruvate <=> dGDP + Phosphoenolpyruvate (R01858, EC 2.7.1.40). Catalysed by pyruvate kinase: pyk.
* dGDP <=> dGMP. ATP + dGMP <=> ADP + dGDP (R02090, EC 2.7.4.8). Catalysed by guanylate kinase: PB01_06385.
* dCDP <=> dCMP. ATP + dCMP <=> ADP + dCDP (R01665, EC 2.7.4.25). Catalysed by CMP/dCMP kinase: PB01_07490.
* 4-Methyl-2-oxopentanoate <=> L-Leucine. L-Leucine + H2O + NAD+ <=> 4-Methyl-2-oxopentanoate + Ammonia + NADH + H+ (R01088, EC 1.4.1.9). Catalysed by leucine dehydrogenase: PB01_11465.
* Links Enzyme N6-(lipoyl)lysine + 4-Methyl-2-oxopentanoate and [Dihydrolipoyllysine-residue (2-methylpropanoyl)transferase] S-(3-methylbutanoyl)dihydrolipoyllysine. 4-Methyl-2-oxopentanoate + Enzyme N6-(lipoyl)lysine <=> [Dihydrolipoyllysine-residue (2-methylpropanoyl)transferase] S-(3-methylbutanoyl)dihydrolipoyllysine + CO2 (R01702, EC 1.2.4.4). Catalysed by 2-oxoisovalerate dehydrogenase E1 component subunit alpha: PB01_11455, pdhA; 2-oxoisovalerate dehydrogenase E1 component subunit beta: PB01_11450, PB01_19075.
* L-Alanine <=> Pyruvate. L-Alanine + NAD+ + H2O <=> Pyruvate + Ammonia + NADH + H+ (R00396, EC 1.4.1.1). Catalysed by alanine dehydrogenase: ald (PB01_13110).
* L-Alanine <=> D-Alanine (R00401, EC 5.1.1.1). Catalysed by alanine racemase: alr (PB01_17895).
* 2,3-Dihydroxytoluene <=> 2-Hydroxy-6-keto-2,4-heptadienoate. 2,3-Dihydroxytoluene + Oxygen <=> 2-Hydroxy-6-keto-2,4-heptadienoate (R04089, EC 1.13.11.2). Catalysed by catechol 2,3-dioxygenase: PB01_04870.
* Formate <=> Oxalate. Oxalate <=> Formate + CO2 (R00522, EC 4.1.1.2). Catalysed by oxalate decarboxylase: PB01_09890.
* N(omega)-Hydroxyarginine <=> Nitric oxide. 2 N(omega)-Hydroxyarginine + Reduced flavodoxin + 2 Oxygen <=> 2 L-Citrulline + 2 Nitric oxide + Oxidized flavodoxin + 2 H2O (R11713, EC 1.14.14.47). Catalysed by nitric-oxide synthase, bacterial: PB01_07055.
* 4-Guanidinobutanamide <=> 4-Guanidinobutanoate. 4-Guanidinobutanamide + H2O <=> 4-Guanidinobutanoate + Ammonia (R03180, EC 3.5.1.4). Catalysed by amidase: PB01_14980.
* D-Arginine <=> 5-Guanidino-2-oxopentanoate. D-Arginine + 2-Oxo acid <=> 5-Guanidino-2-oxopentanoate + D-Amino acid (R02924, EC 2.6.1.21). Catalysed by D-alanine transaminase: dat.
* L-Arginine <=> N(omega)-Hydroxyarginine. 2 L-Arginine + 2 Reduced flavodoxin + 2 Oxygen <=> 2 N(omega)-Hydroxyarginine + 2 Oxidized flavodoxin + 2 H2O (R11712, EC 1.14.14.47). Catalysed by nitric-oxide synthase, bacterial: PB01_07055.
* L-Citrulline <=> L-Arginine. 2 L-Arginine + 3 Reduced flavodoxin + 4 Oxygen <=> 2 L-Citrulline + 2 Nitric oxide + 3 Oxidized flavodoxin + 4 H2O (R11711, EC 1.14.14.47). Catalysed by nitric-oxide synthase, bacterial: PB01_07055.
* Indole <=> L-Tryptophan. L-Serine + Indole <=> L-Tryptophan + H2O (R00674, EC 4.2.1.20). Catalysed by tryptophan synthase alpha chain: PB01_09510; tryptophan synthase beta chain: trpB.
* Pyridoxamine phosphate <=> Pyridoxamine. ATP + Pyridoxamine <=> ADP + Pyridoxamine phosphate (R02493, EC 2.7.1.35). Catalysed by pyridoxine kinase: thiD.
* O-Phospho-L-serine <=> L-Cysteine. O-Phospho-L-serine + Hydrogen sulfide <=> L-Cysteine + Orthophosphate (R07274, EC 2.5.1.47). Catalysed by cysteine synthase: cysK.
* Thymine <=> Thymidine. Thymidine + Orthophosphate <=> Thymine + 2-Deoxy-D-ribose 1-phosphate (R01570, EC 2.4.2.2). Catalysed by pyrimidine-nucleoside phosphorylase: PB01_07320.
* Thymidine <=> dTMP. ATP + Thymidine <=> ADP + dTMP (R01567, EC 2.7.1.21). Catalysed by thymidine kinase: PB01_03330.
* dTTP <=> dTMP. dTTP + H2O <=> dTMP + Diphosphate (R11323, EC 3.6.1.-). Catalysed by nucleoside triphosphate pyrophosphatase: maf.
* Thymidine <=> dTMP. dTMP + H2O <=> Thymidine + Orthophosphate (R01569, EC 3.1.3.5). Catalysed by 5'-nucleotidase: PB01_02450, PB01_13905.
* 3-Hydroxypimeloyl-CoA <=> 3-Oxopimeloyl-CoA. 3-Hydroxypimeloyl-CoA + NAD+ <=> 3-Oxopimeloyl-CoA + NADH + H+ (R05305, EC 1.1.1.35). Catalysed by 3-hydroxyacyl-CoA dehydrogenase: PB01_14005.
* 3-Oxopimeloyl-CoA <=> Glutaryl-CoA. 3-Oxopimeloyl-CoA + CoA <=> Glutaryl-CoA + Acetyl-CoA (R05586, EC 2.3.1.16). Catalysed by acetyl-CoA acyltransferase: PB01_14000.
* Biotin <=> Biotinyl-5'-AMP. ATP + Biotin <=> Diphosphate + Biotinyl-5'-AMP (R01074, EC 6.3.4.15). Catalysed by BirA family transcriptional regulator, biotin operon repressor / biotin---[acetyl-CoA-carboxylase] ligase: PB01_07710.
* Biotinyl-5'-AMP <=> Holo-[carboxylase]. Biotinyl-5'-AMP + Apo-[carboxylase] <=> AMP + Holo-[carboxylase] (R05145, EC 6.3.4.15). Catalysed by BirA family transcriptional regulator, biotin operon repressor / biotin---[acetyl-CoA-carboxylase] ligase: PB01_07710.
* Allantoate <=> (S)-Ureidoglycine. Allantoate + H2O <=> (S)-Ureidoglycine + Ammonia + CO2 (R02423, EC 3.5.3.9). Catalysed by allantoate deiminase: PB01_10335.
* (S)-Ureidoglycine <=> (S)-Ureidoglycolate. (S)-Ureidoglycine + H2O <=> (S)-Ureidoglycolate + Ammonia (R05554, EC 3.5.3.26). Catalysed by (S)-ureidoglycine aminohydrolase: PB01_10330.
* Urea <=> HCO3-. Urea + 2 H2O <=> HCO3- + 2 Ammonia (R13420, EC 3.5.1.5). Catalysed by urease subunit alpha: ureC (PB01_17515); urease subunit beta: PB01_17520; urease subunit gamma: PB01_17525.
* HCO3- <=> CO2. HCO3- + H+ <=> CO2 + H2O (R10092, EC 4.2.1.1). Catalysed by carbonic anhydrase: PB01_16120.
* (S)-Ureidoglycine <=> Glycine. (S)-Ureidoglycine + Glyoxylate <=> Glycine + Oxalureate (R10908, EC 2.6.1.112). Catalysed by (S)-ureidoglycine---glyoxylate transaminase: PB01_10355.
* Starch <=> Dextrin. Starch <=> Dextrin + Maltose (R02112, EC 3.2.1.133). Catalysed by cyclomaltodextrinase / maltogenic alpha-amylase / neopullulanase: PB01_04995.
* Cyclomaltodextrin <=> Maltodextrin. Cyclomaltodextrin + H2O <=> Maltodextrin (R03122, EC 3.2.1.54). Catalysed by cyclomaltodextrinase / maltogenic alpha-amylase / neopullulanase: PB01_04995.
* Maltodextrin <=> Maltose. Maltodextrin + H2O <=> Maltose (R11262, EC 3.2.1.133). Catalysed by cyclomaltodextrinase / maltogenic alpha-amylase / neopullulanase: PB01_04995.
* Maltose <=> D-Glucose. Maltose + H2O <=> 2 D-Glucose (R00028, EC 3.2.1.20). Catalysed by alpha-glucosidase: PB01_18955.
* Tetrahydrobiopterin <=> 7,8-Dihydrobiopterin. Tetrahydrobiopterin + NADP+ <=> 7,8-Dihydrobiopterin + NADPH + H+ (R11765, EC 1.5.1.3). Catalysed by dihydrofolate reductase: PB01_08735.
* Naringenin <=> Naringenin 7-O-beta-D-glucoside. Naringenin 7-O-beta-D-glucoside + H2O <=> Naringenin + beta-D-Glucose (R13081, EC 3.2.1.21). Catalysed by beta-glucosidase: PB01_19215.
* L-2,4-Diaminobutanoate <=> 1,3-Diaminopropane. L-2,4-Diaminobutanoate <=> 1,3-Diaminopropane + CO2 (R07650, EC 4.1.1.86). Catalysed by L-2,4-diaminobutyrate decarboxylase: PB01_00865, PB01_14270.
* (S)-4-Hydroxymandelonitrile <=> Dhurrin. Dhurrin + H2O <=> (S)-4-Hydroxymandelonitrile + beta-D-Glucose (R10035, EC 3.2.1.21). Catalysed by beta-glucosidase: PB01_19215.
* Reduced FMN <=> FMN. Reduced FMN + NADP+ <=> FMN + NADPH + H+ (R05706, EC 1.5.1.38). Catalysed by FMN reductase: PB01_02870, PB01_08430; FMN reductase (NADPH): PB01_20205.
* Dopamine <=> 3-Methoxytyramine. S-Adenosyl-L-methionine + Dopamine <=> S-Adenosyl-L-homocysteine + 3-Methoxytyramine (R04301, EC 2.1.1.6). Catalysed by catechol O-methyltransferase: PB01_17410.
* Homovanillate <=> 3,4-Dihydroxyphenylacetate. S-Adenosyl-L-methionine + 3,4-Dihydroxyphenylacetate <=> S-Adenosyl-L-homocysteine + Homovanillate (R03304, EC 2.1.1.6). Catalysed by catechol O-methyltransferase: PB01_17410.
* 5-Oxoproline <=> L-Glutamate. ATP + 5-Oxoproline + 2 H2O <=> ADP + Orthophosphate + L-Glutamate (R00251, EC 3.5.2.9). Catalysed by 5-oxoprolinase (ATP-hydrolysing) subunit A: PB01_04565.
* Propanoate <=> Propanoyl-CoA. ATP + Propanoate + CoA <=> AMP + Diphosphate + Propanoyl-CoA (R00925, EC 6.2.1.1). Catalysed by acetyl-CoA synthetase: PB01_13165, PB01_13235.
* Propanoate <=> Propanoyl phosphate. ATP + Propanoate <=> ADP + Propanoyl phosphate (R01353, EC 2.7.2.1). Catalysed by acetate kinase: PB01_13130.
* D-Tagatose 6-phosphate <=> D-Tagatose 1,6-bisphosphate. D-Tagatose 6-phosphate + ATP <=> D-Tagatose 1,6-bisphosphate + ADP (R03236, EC 2.7.1.11). Catalysed by 6-phosphofructokinase 1: pfkA.
* D-Tagatose 6-phosphate <=> D-Tagatose 1,6-bisphosphate. CTP + D-Tagatose 6-phosphate <=> CDP + D-Tagatose 1,6-bisphosphate (R03237, EC 2.7.1.11). Catalysed by 6-phosphofructokinase 1: pfkA.
* D-Tagatose 6-phosphate <=> D-Tagatose 1,6-bisphosphate. UTP + D-Tagatose 6-phosphate <=> UDP + D-Tagatose 1,6-bisphosphate (R03238, EC 2.7.1.11). Catalysed by 6-phosphofructokinase 1: pfkA.
* D-Tagatose 6-phosphate <=> D-Tagatose 1,6-bisphosphate. ITP + D-Tagatose 6-phosphate <=> IDP + D-Tagatose 1,6-bisphosphate (R03239, EC 2.7.1.11). Catalysed by 6-phosphofructokinase 1: pfkA.
* myo-Inositol 4-phosphate <=> myo-Inositol. myo-Inositol 4-phosphate + H2O <=> myo-Inositol + Orthophosphate (R01186, EC 3.1.3.25). Catalysed by myo-inositol-1(or 4)-monophosphatase: PB01_05575.
* 4-Aminobutyraldehyde <=> 4-Aminobutanoate. 4-Aminobutyraldehyde + NADP+ + H2O <=> 4-Aminobutanoate + NADPH + H+ (R01986, EC 1.2.1.3). Catalysed by aldehyde dehydrogenase (NAD+): PB01_05270, PB01_19130.
* 4-Aminobutyraldehyde <=> 4-Aminobutanoate. 4-Aminobutyraldehyde + NAD+ + H2O <=> 4-Aminobutanoate + NADH + H+ (R02549, EC 1.2.1.3). Catalysed by aldehyde dehydrogenase (NAD+): PB01_05270, PB01_19130.
* Putrescine <=> N-Acetylputrescine. Acetyl-CoA + Putrescine <=> CoA + N-Acetylputrescine (R01154, EC 2.3.1.57). Catalysed by diamine N-acetyltransferase: PB01_10420, PB01_14670, PB01_19435.
* 5-Hydroxy-N-formylkynurenine <=> 5-Hydroxykynurenine. 5-Hydroxy-N-formylkynurenine + H2O <=> 5-Hydroxykynurenine + Formate (R04911, EC 3.5.1.9). Catalysed by arylformamidase: kynB.
* L-Adrenaline <=> L-Metanephrine. S-Adenosyl-L-methionine + L-Adrenaline <=> S-Adenosyl-L-homocysteine + L-Metanephrine (R02920, EC 2.1.1.6). Catalysed by catechol O-methyltransferase: PB01_17410.
* 3,4-Dihydroxyphenylethyleneglycol <=> 3-Methoxy-4-hydroxyphenylethyleneglycol. S-Adenosyl-L-methionine + 3,4-Dihydroxyphenylethyleneglycol <=> S-Adenosyl-L-homocysteine + 3-Methoxy-4-hydroxyphenylethyleneglycol (R04881, EC 2.1.1.6). Catalysed by catechol O-methyltransferase: PB01_17410.
* 3,4-Dihydroxymandelate <=> 3-Methoxy-4-hydroxymandelate. S-Adenosyl-L-methionine + 3,4-Dihydroxymandelate <=> S-Adenosyl-L-homocysteine + 3-Methoxy-4-hydroxymandelate (R04887, EC 2.1.1.6). Catalysed by catechol O-methyltransferase: PB01_17410.
* L-Noradrenaline <=> L-Normetanephrine. S-Adenosyl-L-methionine + L-Noradrenaline <=> S-Adenosyl-L-homocysteine + L-Normetanephrine (R02534, EC 2.1.1.6). Catalysed by catechol O-methyltransferase: PB01_17410.
* Creatinine <=> Creatine. Creatinine + H2O <=> Creatine (R01884, EC 3.5.2.10). Catalysed by creatinine amidohydrolase: PB01_04395.
* L-Glutamate 5-semialdehyde <=> L-Glutamate. L-Glutamate 5-semialdehyde + NAD+ + H2O <=> L-Glutamate + NADH + H+ (R00245, EC 1.2.1.88). Catalysed by 1-pyrroline-5-carboxylate dehydrogenase: pruA.
* 3'-Phosphoadenylyl sulfate <=> Adenylyl sulfate. 3'-Phosphoadenylyl sulfate + H2O <=> Adenylyl sulfate + Orthophosphate (R00508, EC 3.1.3.7). Catalysed by bifunctional oligoribonuclease and PAP phosphatase NrnA: PB01_13075.
* sn-Glycerol 3-phosphate <=> Glycerone phosphate. sn-Glycerol 3-phosphate + NAD+ <=> Glycerone phosphate + NADH + H+ (R00842, EC 1.1.1.94). Catalysed by glycerol-3-phosphate dehydrogenase (NAD(P)+): PB01_07550.
* sn-Glycerol 3-phosphate <=> Glycerone phosphate. sn-Glycerol 3-phosphate + NADP+ <=> Glycerone phosphate + NADPH + H+ (R00844, EC 1.1.1.94). Catalysed by glycerol-3-phosphate dehydrogenase (NAD(P)+): PB01_07550.
* sn-Glycerol 3-phosphate <=> Glycerol. ATP + Glycerol <=> ADP + sn-Glycerol 3-phosphate (R00847, EC 2.7.1.30). Catalysed by glycerol kinase: glpK (PB01_07105).
